Elusimicrobium minutum Pei191 SEED model (ModelSEED/ProjectNotebooks): De Novo Purine Biosynthesis
Organism: Elusimicrobium minutum Pei191
11 reactions and 14 genes.

- H2O + IMP <=> FAICAR in the cytosol. IMP 1,2-hydrolase (decyclizing) (EC 3.5.4.10), encoded by peg.540.
- 10-Formyltetrahydrofolate + AICAR <=> Tetrahydrofolate + FAICAR in the cytosol. 10-Formyltetrahydrofolate:5'-phosphoribosyl-5-amino-4- (EC 2.1.2.3), encoded by peg.540.
- 10-Formyltetrahydrofolate + GAR <=> H+ + Tetrahydrofolate + N-Formyl-GAR in the cytosol. 10-Formyltetrahydrofolate:5'-phosphoribosylglycinamide (EC 2.1.2.2), encoded by peg.539.
- H2O + ATP + L-Glutamine + N-Formyl-GAR => ADP + Phosphate + L-Glutamate + H+ + 5'-Phosphoribosylformylglycinamidine in the cytosol. 5'-Phosphoribosylformylglycinamide:L-glutamine amido-ligase (EC 6.3.5.3), encoded by peg.531 and peg.532 and peg.534.
- ATP + 5'-Phosphoribosylformylglycinamidine <=> ADP + Phosphate + H+ + AIR in the cytosol. 2-(Formamido)-N1-(5-phosphoribosyl)acetamidine cyclo-ligase (EC 6.3.3.1), encoded by peg.538.
- ATP + L-Aspartate + 5'-Phosphoribosyl-4-carboxy-5-aminoimidazole => ADP + Phosphate + 2 H+ + SAICAR in the cytosol. 1-(5-Phosphoribosyl)-5-amino-4-carboxyimidazole:L-aspartate ligase (EC 6.3.2.6), encoded by peg.228 or peg.530.
- SAICAR <=> Fumarate + AICAR in the cytosol. 1-(5'-Phosphoribosyl)-5-amino-4-(N-succinocarboxamide)-imidazole (EC 4.3.2.2), encoded by peg.1419.
- ATP + ribose-5-phosphate <=> AMP + PRPP in the cytosol. ATP:D-ribose-5-phosphate pyrophosphotransferase (EC 2.7.6.1), encoded by peg.1350.
- H2O + L-Glutamine + PRPP => PPi + L-Glutamate + 5-Phosphoribosylamine in the cytosol. 5-Phosphoribosylamine:pyrophosphate phosphoribosyltransferase (EC 2.4.2.14), encoded by peg.1081 or peg.535.
- ATP + Glycine + 5-Phosphoribosylamine => ADP + Phosphate + H+ + GAR in the cytosol. 5-Phospho-D-ribosylamine:glycine ligase (ADP-forming) (EC 6.3.4.13), encoded by peg.536.
- H+ + 5'-Phosphoribosyl-4-carboxy-5-aminoimidazole => CO2 + AIR in the cytosol. 1-(5-Phospho-D-ribosyl)-5-amino-4-imidazolecarboxylate carboxy-lyase (EC 4.1.1.21), encoded by peg.537.